Valine, leucine and isoleucine biosynthesis in an organism or community that the file does not name
Subsystem of 24_shewanella_putrefaciens_gca_900636855 (hariszaf/metabolic_toy_model), a genome-scale metabolic model of an organism or community that the file does not name. It holds 11 reactions and 11 genes.
The model file names no subsystems; reactions are grouped by the subsystem or pathway that their identifiers have in BiGG, VMH, KEGG or MetaCyc, so a group may be only a fragment of its pathway.

reaction | equation | compartment | EC | gene rule | PMID
acetyl-CoA:3-methyl-2-oxobutanoate C-acetyltransferase (thioester-hydrolysing, carboxymethyl-forming) | H2O + Acetyl-CoA + 3-Methyl-2-oxobutanoate => CoA + H+ + 2-Isopropylmalate | cytosol | 2.3.3.13, 4.1.3.12 | ENSB:u9QiFDxWi_YXtd1 | -
2-Isopropylmalate hydro-lyase | 2-Isopropylmalate <=> H2O + 2-Isopropylmaleate | cytosol | 4.2.1.33 | ENSB:Y--m9BW4YkxRiri or (ENSB:rVahRfwybHjWz1K and ENSB:Y--m9BW4YkxRiri) or ENSB:rVahRfwybHjWz1K | -
3-Isopropylmalate hydro-lyase | 3-Isopropylmalate <=> H2O + 2-Isopropylmaleate | cytosol | 4.2.1.33 | ENSB:Y--m9BW4YkxRiri or (ENSB:rVahRfwybHjWz1K and ENSB:Y--m9BW4YkxRiri) or ENSB:rVahRfwybHjWz1K | -
(R)-2,3-Dihydroxy-3-methylpentanoate:NADP+ oxidoreductase (isomerizing) | NADP + 2,3-Dihydroxy-3-methylvalerate <=> NADPH + H+ + (R)-3-Hydroxy-3-methyl-2-oxopentanoate | cytosol | 1.1.1.86 | ENSB:4K2SZknxohjQGLb | -
3-Isopropylmalate:NAD+ oxidoreductase | NAD + 3-Isopropylmalate <=> NADH + H+ + 2-isopropyl-3-oxosuccinate | cytosol | 1.1.1.85 | ENSB:AlpCE66lPokTYiR | -
2-Oxo-4-methyl-3-carboxypentanoate decarboxylation | H+ + 2-isopropyl-3-oxosuccinate => CO2 + 4MOP | cytosol | - | - | -
L-Isoleucine:NAD+ oxidoreductase(deaminating) | H2O + NAD + L-Isoleucine <=> NADH + NH3 + H+ + 3MOP | cytosol | 1.4.1.9 | ENSB:zjPgCljKpaMA7_U | -
(R)-2,3-Dihydroxy-3-methylpentanoate hydro-lyase | 2,3-Dihydroxy-3-methylvalerate => H2O + 3MOP | cytosol | 4.2.1.9 | ENSB:FPTM74w4EekpkOT | -
(2R,3S)-3-methylmalate:NAD+ oxidoreductase | NADH + CO2 + 2-Oxobutyrate <=> NAD + D-erythro-3-Methylmalate | cytosol | 1.1.1.85 | ENSB:AlpCE66lPokTYiR | -
(R)-2,3-Dihydroxy-3-methylbutanoate:NADP+ oxidoreductase (isomerizing) | NADP + 2,3-Dihydroxy-isovalerate <=> NADPH + H+ + 2-Oxo-3-hydroxyisovalerate | cytosol | 1.1.1.86 | ENSB:4K2SZknxohjQGLb | -
pyruvate:2-oxobutanoate acetaldehydetransferase (decarboxylating) | Pyruvate + H+ + 2-Oxobutyrate => CO2 + 2-Aceto-2-hydroxybutanoate | cytosol | 2.2.1.6 | ENSB:uoP9xw47vW6r1Kk or ENSB:ZmQCUZHd93Jeo59 or ENSB:EVhPx6xEX_G7Spf or ENSB:0ukwlbJJw5RjNO_ | -